Nostoc-punctiforme (paromita98/RECONSTRUCTION-OF-GENOME-SCALE-METABOLIC-MODEL): okenone biosynthesis
Organism: Nostoc punctiforme
5 reactions and 1 gene.

1. carotenoid beta-end group lyase (decyclizing), EC 5.5.1.19
   Lycopene → gamma-Carotene  (cytosol)
   Genes: NC_010628_1_5025840_5023750

2. carotenoid beta-end group lyase (decyclizing), EC 5.5.1.19
   gamma-Carotene → beta-Carotene  (cytosol)
   Genes: NC_010628_1_5025840_5023750

3. carotenoid beta-end group lyase (decyclizing), EC 5.5.1.19
   delta-Carotene → alpha-Carotene  (cytosol)
   Genes: NC_010628_1_5025840_5023750

4. carotenoid beta-end group lyase (decyclizing), EC 5.5.1.19
   Neurosporene → beta-Zeacarotene  (cytosol)
   Genes: NC_010628_1_5025840_5023750

5. carotenoid beta-end group lyase (decyclizing), EC 5.5.1.19
   beta-Zeacarotene → 7,8-Dihydro-beta-carotene  (cytosol)
   Genes: NC_010628_1_5025840_5023750